cobraModels (diCenzo-GC/S_meliloti_pSymA_swapping): genome-scale metabolic model of an organism or community that the file does not name
File cobraModels.mat in the GitHub repository diCenzo-GC/S_meliloti_pSymA_swapping.

The model has 1828 reactions, 1531 metabolites and 1623 genes. Metabolites by compartment: cytosol 1263, extracellular space 268.
The model file names no subsystems; reactions are grouped by the subsystem or pathway that their identifiers have in BiGG, VMH, KEGG or MetaCyc, so a group may be only a fragment of its pathway.

Subsystems (reactions, genes):
- Reactions with no subsystem: 453, 378
- Exchange and demand reactions: 292, 0
- Transport: 227, 441
- Purine metabolism: 72, 113
- Pyrimidine metabolism: 50, 41
- Porphyrin and chlorophyll metabolism: 44, 32
- Fatty acid biosynthesis: 38, 39
- Glycine, serine and threonine metabolism: 33, 60
- Arginine and proline metabolism: 31, 36
- Valine, leucine and isoleucine degradation: 25, 26
- Pentose phosphate pathway: 21, 35
- Aminoacyl-tRNA biosynthesis: 21, 22
- Glycolysis / Gluconeogenesis: 20, 36
- Glyoxylate and dicarboxylate metabolism: 19, 42
- Phenylalanine, tyrosine and tryptophan biosynthesis: 19, 20
- Fatty acid elongation: 18, 13
- Lipopolysaccharide biosynthesis: 18, 8
- Amino sugar and nucleotide sugar metabolism: 16, 25
- Alanine, aspartate and glutamate metabolism: 16, 40
- Pentose and glucuronate interconversions: 16, 23
- Galactose metabolism: 16, 24
- Histidine metabolism: 16, 29
- Cysteine and methionine metabolism: 15, 16
- Nicotinate and nicotinamide metabolism: 14, 16
- Ubiquinone and other terpenoid-quinone biosynthesis: 14, 13
- Folate biosynthesis: 13, 12
- Vitamin B6 metabolism: 12, 10
- Citrate cycle (TCA cycle): 12, 10
- Terpenoid backbone biosynthesis: 12, 6
- Pantothenate and CoA biosynthesis: 11, 12
- Starch and sucrose metabolism: 10, 8
- Pyruvate metabolism: 10, 18
- Lysine biosynthesis: 10, 8
- Riboflavin metabolism: 9, 7
- One carbon pool by folate: 9, 13
- Valine, leucine and isoleucine biosynthesis: 9, 6
- Fructose and mannose metabolism: 8, 11
- Nitrogen metabolism: 7, 16
- Streptomycin biosynthesis: 7, 15
- Methane metabolism: 7, 11
- Thiamine metabolism: 7, 9
- Benzoate degradation: 7, 12
- Glutathione metabolism: 6, 11
- Lysine degradation: 6, 8
- Phenylalanine metabolism: 6, 11
- Tyrosine metabolism: 6, 5
- Glycerophospholipid metabolism: 6, 7
- Glycerolipid metabolism: 6, 22
- Propanoate metabolism: 6, 8
- Inositol phosphate metabolism: 6, 9
- Peptidoglycan biosynthesis: 6, 4
- Carbon fixation in photosynthetic organisms: 5, 13
- Fatty Acid Degradation: 5, 14
- Ascorbate and aldarate metabolism: 5, 3
- beta-Alanine metabolism: 4, 5
- Biotin metabolism: 4, 4
- D-Glutamine and D-glutamate metabolism: 3, 3
- D-Alanine metabolism: 3, 5
- Sulfur metabolism: 3, 3
- L-idonate degradation: 3, 3
- Carotenoid biosynthesis: 3, 1
- Naphthalene degradation: 3, 1
- (aminomethyl)phosphonate degradation: 2, 2
- Butanoate metabolism: 2, 7
- Taurine and hypotaurine metabolism: 2, 4
- Phosphonate and phosphinate metabolism: 2, 2
- superpathway of chorismate metabolism: 2, 1
- Cyanoamino acid metabolism: 2, 2
- Tryptophan metabolism: 2, 2
- Synthesis and degradation of ketone bodies: 2, 2
- Butirosin and neomycin biosynthesis: 2, 1
- long-chain fatty acid activation: 2, 4
- superpathway of fatty acid biosynthesis II (plant): 2, 3
- glycerol-3-phosphate to cytochrome bo oxidase electron transfer: 2, 1
- Lipid A-core biosynthesis (E. coli K-12): 2, 0
- superoxide radicals degradation: 1, 2
- Carbon fixation pathways in prokaryotes: 1, 4
- Dioxin degradation: 1, 1
- pentose phosphate pathway (oxidative branch) I: 1, 1
- trehalose biosynthesis I: 1, 1
- choline-O-sulfate degradation: 1, 1
- superpathway of (Kdo)2-lipid A biosynthesis: 1, 2
- succinoglycan biosynthesis: 1, 1
- superpathway of trimethylamine degradation: 1, 1
- L-lysine biosynthesis I: 1, 5
- Tropane, piperidine and pyridine alkaloid biosynthesis: 1, 0
- L-valine degradation I: 1, 1
- Aminobenzoate degradation: 1, 4
- Biosynthesis of siderophore group nonribosomal peptides: 1, 1
- Selenocompound metabolism: 1, 1
- aminopropanol phosphate biosynthesis II: 1, 0
- catechol degradation to beta-ketoadipate: 1, 1
- Polycyclic aromatic hydrocarbon degradation: 1, 1
- molybdenum cofactor biosynthesis: 1, 3
- superpathway of histidine, purine, and pyrimidine biosynthesis: 1, 1
- aerobic respiration I (cytochrome c): 1, 2
- ATP biosynthesis: 1, 10
- superpathway of phospholipid biosynthesis I (bacteria): 1, 2

Biomass reaction Bulk soil biomass reaction: 0.0001 CoA + 0.0001 NADH + 0.0001 NAD + 0.0001 NADP + 0.0001 NADPH + 0.0001 Pyridoxal phosphate + 0.0001 Mg + 0.0001 fe3 + 0.0001 Fe2+ + 0.0001 K+ + 0.0001 Zn2+ + 0.017751 Peptidoglycan polymer (n subunits) + 0.0001 Ubiquinone-8 + 0.0001 GSH + 5.2742e-05 Spermidine + 0.0001 Mn2+ + 0.0001 Tetrahydrofolate + 0.0001 FAD + 0.0001 FADH2 + 0.0001 TPP + 0.012899 Phosphatidylglycerol dioctadec-11-enoyl + 0.0001 5-10-Methylenetetrahydrofolate + 0.00026356 Putrescine + 0.0001 PAN + 0.02467 Glycogen + 0.0001 Calomide + 0.0001 Co2+ + 0.0001 Folate + 0.0033073 1,2-Diacyl-sn-glycerol dioctadec-11-enoyl + 0.0001 Riboflavin + 0.043525 phosphatidylethanolamine dioctadec-11-enoyl + 0.0001 Na+ + 0.0001 BIOT + 0.0001 Holo-[carboxylase] + 0.0001 Oxidized glutathione + 0.0001 Ca2+ + 0.0071853 core oligosaccharide lipid A + 0.0027253 cardiolipin tetraoctadec-11-enoyl + 0.097369 Lecithin + 0.0033778 cpdOL + 1.0222 Poly-beta-hydroxybutyrate + 0.024919 cpdEPSLn + 0.0062297 cpdEPSHn + 0.00090612 DNA + 0.0022966 RNA + 0.00045458 Protein => Biomass + 0.02467 glycogen(n-1) + 0.017751 Peptidoglycan polymer (n-1 subunits) + 1.0222 ((R)-3-Hydroxybutanoyl)(n-2) + 0.024919 cpdEPSLn1 + 0.0062297 cpdEPSHn1

Biomass reaction Rhizosphere soil biomass reaction: 0.017751 Peptidoglycan polymer (n subunits) + 5.2742e-05 Spermidine + 0.012899 Phosphatidylglycerol dioctadec-11-enoyl + 0.00026356 Putrescine + 0.02467 Glycogen + 0.0033073 1,2-Diacyl-sn-glycerol dioctadec-11-enoyl + 0.043525 phosphatidylethanolamine dioctadec-11-enoyl + 0.0071853 core oligosaccharide lipid A + 0.0027253 cardiolipin tetraoctadec-11-enoyl + 0.097369 Lecithin + 0.0033778 cpdOL + 1.0222 Poly-beta-hydroxybutyrate + 0.049837 cpdEPSLn + 0.012459 cpdEPSHn + 0.00090612 DNA + 0.0022966 RNA + 0.00045458 Protein + 0.0008927 cpdNodF => Biomass + 0.02467 glycogen(n-1) + 0.017751 Peptidoglycan polymer (n-1 subunits) + 1.0222 ((R)-3-Hydroxybutanoyl)(n-2) + 0.049837 cpdEPSLn1 + 0.012459 cpdEPSHn1